One subsystem of PneurophiliaMK1 (maureencarey/paradigm), a genome-scale metabolic model of an organism or community that the file does not name: 27 reactions and 19 genes.
The model file names no subsystems; reactions are grouped by the subsystem or pathway that their identifiers have in BiGG, VMH, KEGG or MetaCyc, so a group may be only a fragment of its pathway.

reaction | equation | compartment | EC | gene rule | PMID
Erythrose 4-phosphate dehydrogenase | D-Erythrose 4-phosphate + H2O + NAD+ → 4-Phospho-D-erythronate + 2 H+ + NADH | cytosol | 1.2.1.72 | M153_5947000186-t31_1-p1 | -
Glutamyl-tRNA synthetase | ATP + L-Glutamate + TRNA (Glu) → AMP + L-Glutamyl-tRNA(Glu) + Diphosphate | cytosol | 6.1.1.24, 6.1.1.17 | M153_1800003755-t31_1-p1 | -
Glutathione oxidoreductase | Oxidized glutathione + H+ + NADPH → 2 Reduced glutathione + NADP+ | cytosol | 1.8.1.7 | (M153_7880003079-t31_1-p1 and M153_887000939-t31_1-p1) or M153_7880003079-t31_1-p1 | -
Molybdopterin synthase sulfurylase | ATP + H+ + MoaD Protein with carboxylate → MoaD Protein with bound AMP + Diphosphate | cytosol | - | M153_110006348-t31_1-p1 | -
MoaD sulfuration (nadh, assumed) | IscS with bound sulfur + MoaD Protein with bound AMP + NADH → AMP + IscS sulfur acceptor protein + MoaD Protein with thiocarboxylate + NAD+ | cytosol | - | M153_3660002060-t31_1-p1 | -
ISC Cysteine desulfuration | L-Cysteine + IscS sulfur acceptor protein → L-Alanine + IscS with bound sulfur | cytosol | - | M153_3660002060-t31_1-p1 | -
8-amino-7-oxononanoate synthase | L-Alanine + H+ + Pimeloyl-CoA → 8-Amino-7-oxononanoate + CO2 + CoA | cytosol | 2.3.1.47 | M153_4900002287-t31_1-p1 | -
Alanine transaminase | L-Alanine + Pyridoxal 5'-phosphate → Pyridoxamine 5'-phosphate + Pyruvate | cytosol | - | M153_16180001441-t31_1-p1 or M153_3268000477-t31_1-p1 | -
ISC [2Fe-2S] Synthesis | FADH2 + 2 Fe2+ + 2 IscS with bound sulfur + IscU scaffold protein → FAD + 6 H+ + 2 IscS sulfur acceptor protein + IscU with bound [2Fe-2S] cluster | cytosol | - | (M153_1640008755-t31_1-p1 and M153_3660002060-t31_1-p1) or M153_1640008755-t31_1-p1 or M153_3660002060-t31_1-p1 | -
ISC [2Fe-2S] Synthesis II | FADH2 + 2 Fe2+ + 2 IscS with bound sulfur + IscU with bound [2Fe-2S] cluster → FAD + 6 H+ + 2 IscS sulfur acceptor protein + IscU with two bound [2Fe-2S] clusters | cytosol | - | (M153_1640008755-t31_1-p1 and M153_3660002060-t31_1-p1) or M153_1640008755-t31_1-p1 or M153_3660002060-t31_1-p1 | -
ISC [4Fe-4S] Reduction | FADH2 + 2 H+ + IscU with two bound [2Fe-2S] clusters → FAD + IscU with bound [4Fe-4S] cluster | cytosol | - | M153_1640008755-t31_1-p1 | -
ISC [4Fe-4S] Transfer | 4 H+ + IscU with bound [4Fe-4S] cluster → [4Fe-4S] iron-sulfur cluster + IscU scaffold protein | cytosol | - | M153_1640008755-t31_1-p1 | -
ISC [2Fe-2S] regeneration | [2Fe-1S] desulfurated iron-sulfur cluster + IscS with bound sulfur + IscU scaffold protein → 4 H+ + IscS sulfur acceptor protein + IscU with bound [2Fe-2S] cluster | cytosol | - | (M153_1640008755-t31_1-p1 and M153_3660002060-t31_1-p1) or M153_1640008755-t31_1-p1 or M153_3660002060-t31_1-p1 | -
ISC [2Fe-2S] Transfer | 4 H+ + IscU with bound [2Fe-2S] cluster → [2Fe-2S] iron-sulfur cluster + IscU scaffold protein | cytosol | - | M153_1640008755-t31_1-p1 | -
Thiazole phosphate synthesis | ATP + Dehydroglycine + 1-deoxy-D-xylulose 5-phosphate + H+ + IscS with bound sulfur + NADPH → 4-Methyl-5-(2-phosphoethyl)-thiazole + AMP + CO2 + 2 H2O + IscS sulfur acceptor protein + NADP+ + Diphosphate | cytosol | - | (M153_110009793-t31_1-p1 and M153_3660002060-t31_1-p1) or M153_110009793-t31_1-p1 or M153_3660002060-t31_1-p1 | -
Pantothenate synthase | Beta-Alanine + ATP + (R)-Pantoate → AMP + H+ + (R)-Pantothenate + Diphosphate | cytosol | 6.3.2.1 | M153_110007909-t31_1-p1 | -
Thiazole phosphate synthesis | ATP + L-Cysteine + 1-deoxy-D-xylulose 5-phosphate + L-Tyrosine → 4-Hydroxy-benzyl alcohol + 4-Methyl-5-(2-phosphoethyl)-thiazole + L-Alanine + AMP + CO2 + H2O + H+ + Diphosphate | cytosol | - | (M153_110009793-t31_1-p1 and M153_3660002060-t31_1-p1) or M153_110006348-t31_1-p1 or M153_110009793-t31_1-p1 or M153_3660002060-t31_1-p1 | -
Dephospho-CoA kinase | ATP + Dephospho-CoA → ADP + CoA + H+ | cytosol | 2.7.1.24 | M153_19900011672-t31_1-p1 | -
Flavin reductase | H+ + NADPH + Riboflavin → NADP+ + Reduced riboflavin | cytosol | 1.5.1.41, 1.5.1.30 | M153_261900001-t31_1-p1 | -
FMN reductase | FMN + H+ + NADPH → Reduced FMN + NADP+ | cytosol | 1.5.1.39, 1.5.1.-, 1.5.1.38 | M153_261900001-t31_1-p1 | -
D-alanine transaminase | D-Alanine + Pyridoxal 5'-phosphate → Pyridoxamine 5'-phosphate + Pyruvate | cytosol | - | M153_16180001441-t31_1-p1 or M153_3268000477-t31_1-p1 | -
Dihydrofolate reductase | 7,8-Dihydrofolate + H+ + NADPH → NADP+ + 5,6,7,8-Tetrahydrofolate | cytosol | 1.5.1.3 | M153_2710004390-t31_1-p1 or M153_4900005145-t31_1-p1 | -
FAD reductase | FAD + H+ + NADPH → FADH2 + NADP+ | cytosol | 1.5.1.45, 1.5.1.30 | M153_261900001-t31_1-p1 | -
Gamma-glutamylcysteine synthetase | ATP + L-Cysteine + L-Glutamate → ADP + Gamma-L-Glutamyl-L-cysteine + H+ + Phosphate | cytosol | 6.3.2.2 | M153_11890002475-t31_1-p1 | -
2-Octaprenylphenol hydroxylase | 2-Octaprenylphenol + 0.5 O2 → 2-Octaprenyl-6-hydroxyphenol | cytosol | - | M153_8730001424-t31_1-p1 | -
Dihydroneopterin triphosphate pyrophosphatase | 2-Amino-4-hydroxy-6-(erythro-1,2,3-trihydroxypropyl)dihydropteridine triphosphate + H2O → Dihydroneopterin monophosphate + H+ + Diphosphate | cytosol | 3.6.1.67 | M153_56170001305-t31_1-p1 | -
Dihydroneopterin monophosphate dephosphorylase | Dihydroneopterin monophosphate + H2O → Dihydroneopterin + Phosphate | cytosol | 3.6.1.- | M153_56170001305-t31_1-p1 | -

Genes: M153_5947000186-t31_1-p1, M153_1800003755-t31_1-p1, M153_7880003079-t31_1-p1, M153_887000939-t31_1-p1, M153_1640008755-t31_1-p1, M153_3660002060-t31_1-p1, M153_110006348-t31_1-p1, M153_110007909-t31_1-p1, M153_110009793-t31_1-p1, M153_56170001305-t31_1-p1, M153_19900011672-t31_1-p1, M153_261900001-t31_1-p1, M153_4900002287-t31_1-p1, M153_16180001441-t31_1-p1, M153_3268000477-t31_1-p1, M153_2710004390-t31_1-p1, M153_4900005145-t31_1-p1, M153_11890002475-t31_1-p1, M153_8730001424-t31_1-p1

Subsystem: Cofactor and Prosthetic Group Biosynthesis